Folate biosynthesis in an organism or community that the file does not name
Subsystem of allOutput (diCenzo-GC/S_meliloti_pSymA_swapping), a genome-scale metabolic model of an organism or community that the file does not name. It holds 13 reactions and 12 genes.
The model file names no subsystems; reactions are grouped by the subsystem or pathway that their identifiers have in BiGG, VMH, KEGG or MetaCyc, so a group may be only a fragment of its pathway.

reaction | equation | compartment | EC | gene rule | PMID
GTP 7,8-8,9-dihydrolase | H2O + GTP => Formamidopyrimidine nucleoside triphosphate | cytosol | 3.5.4.16 | Annotated_BL225C.CDS.8189 | -
Formamidopyrimidine nucleoside triphosphate 7,8-8,9-dihydrolase | H2O + Formamidopyrimidine nucleoside triphosphate <=> H+ + Formate + 2,5-Diaminopyrimidine nucleoside triphosphate | cytosol | 3.5.4.16 | Annotated_BL225C.CDS.8189 | -
GTP 7,8-8,9-dihydrolase | 2,5-Diaminopyrimidine nucleoside triphosphate <=> 2,5-Diamino-6-(5'-triphosphoryl-3',4'-trihydroxy-2'-oxopentyl)- amino-4-oxopyrimidine | cytosol | 3.5.4.16 | Annotated_BL225C.CDS.8189 | -
2-Amino-4-hydroxy-6-(erythro-1,2,3-trihydroxypropyl) | 2,5-Diamino-6-(5'-triphosphoryl-3',4'-trihydroxy-2'-oxopentyl)- amino-4-oxopyrimidine => H2O + 7,8-Dihydroneopterin 3'-triphosphate | cytosol | 3.5.4.16 | Annotated_BL225C.CDS.8189 | -
2-Amino-4-hydroxy-6-(erythro-1,2,3-trihydroxypropyl) | 3 H2O + 7,8-Dihydroneopterin 3'-triphosphate => 3 H+ + 3 Phosphate + Dihydroneopterin | cytosol | 3.1.3.1 | (Annotated_BL225C.CDS.8025 or Annotated_BL225C.CDS.9946) or (Annotated_BL225C.CDS.12810 or Annotated_BL225C.CDS.6990) | -
2-Amino-4-hydroxy-6-(D-erythro-1,2,3-trihydroxypropyl)-7,8- | Dihydroneopterin <=> Glycolaldehyde + 6-hydroxymethyl dihydropterin | cytosol | 4.1.2.25 | Annotated_BL225C.CDS.8696 | -
2-Amino-4-hydroxy-6-hydroxymethyl-7,8-dihydropteridine:4- | ABEE + 6-hydroxymethyl dihydropterin <=> H2O + Dihydropteroate | cytosol | 2.5.1.15 | Annotated_BL225C.CDS.8697 | -
7,8-dihydropteroate:L-glutamate ligase (ADP-forming) | ATP + L-Glutamate + Dihydropteroate => H+ + Phosphate + ADP + Dihydrofolate | cytosol | 6.3.2.12, 6.3.2.17 | Annotated_BL225C.CDS.10272 and Annotated_BL225C.CDS.10272 | -
ATP:2-amino-4-hydroxy-6-hydroxymethyl-7,8-dihydropteridine | ATP + 6-hydroxymethyl dihydropterin <=> AMP + 2-Amino-4-hydroxy-6-hydroxymethyl-7-8-dihydropteridinediphosphate | cytosol | 2.7.6.3 | Annotated_BL225C.CDS.8695 | -
2-Amino-4-hydroxy-6-hydroxymethyl-7,8-dihydropteridine- | ABEE + 2-Amino-4-hydroxy-6-hydroxymethyl-7-8-dihydropteridinediphosphate => PPi + Dihydropteroate | cytosol | 2.5.1.15 | Annotated_BL225C.CDS.8697 | -
chorismate:L-glutamine aminotransferase | L-Glutamine + Chorismate <=> L-Glutamate + ADC | cytosol | 2.6.1.85 | Annotated_BL225C.CDS.9761 or Annotated_BL225C.CDS.9343 or Annotated_BL225C.CDS.9343 | -
Tetrahydrofolate:L-glutamate gamma-ligase (ADP-forming) | Tetrahydrofolate + ATP + L-Glutamate => H+ + Phosphate + ADP + THF-L-glutamate | cytosol | 6.3.2.17 | Annotated_BL225C.CDS.10272 and Annotated_BL225C.CDS.10272 | -
4-amino-4-deoxychorismate pyruvate-lyase | ADC => H+ + Pyruvate + ABEE | cytosol | 4.1.3.38 | Annotated_BL225C.CDS.9762 | -